workspaceWorkingMsiModel25Aug (franciscozorrilla/Chalmers-iGEM2018): Chondroitin / heparan sulfate biosynthesis
Organism: an organism or community that the file does not name
43 reactions.

- [protein]-L-serine + UDP-xylose -> UDP + Xyl-L-Ser-[protein] in the system. HMR_7200 (EC 2.4.2.26), no gene assigned.
- UDP-galactose + Xyl-L-Ser-[protein] -> Gal-Xyl-L-Ser-[protein] + UDP in the system. HMR_7202 (EC 2.4.1.133), no gene assigned.
- Gal-Xyl-L-Ser-[protein] + UDP-galactose -> Gal2-Xyl-L-Ser-[protein] + UDP in the system. HMR_7203 (EC 2.4.1.134), no gene assigned.
- Gal2-Xyl-L-Ser-[protein] + UDP-glucuronate -> 3-beta-D-glucuronosyl-3-beta-D-galactosyl-4-beta-D-galactosyl-O-beta-D-xylosylprotein + UDP in the system. HMR_7205 (EC 2.4.1.135), no gene assigned.
- 3-beta-D-glucuronosyl-3-beta-D-galactosyl-4-beta-D-galactosyl-O-beta-D-xylosylprotein + UDP-N-acetyl-D-galactosamine -> chondroitin sulfate precursor (GalNAc-GlcA-(Gal)2-Xyl-L-Ser (protein)) + UDP in the system. HMR_7206 (EC 2.4.1.174), no gene assigned.
- chondroitin sulfate precursor (GalNAc-GlcA-(Gal)2-Xyl-L-Ser (protein)) + 2 PAPS -> chondroitin sulfate A (GalNAc4S-GlcA), B (IdoA2S-GalNAc4S), and E (GalNAc4,6diS-GlcA), precursor 1 + 2 PAP in the system. HMR_7491 (EC 2.8.2.5, 2.8.2.35), no gene assigned.
- chondroitin sulfate A (GalNAc4S-GlcA), B (IdoA2S-GalNAc4S), and E (GalNAc4,6diS-GlcA), precursor 1 + 2 PAPS -> chondroitin sulfate E (GalNAc4,6diS-GlcA), precursor 2 + 2 PAP in the system. HMR_7492 (EC 2.8.2.17), no gene assigned.
- chondroitin sulfate E (GalNAc4,6diS-GlcA), precursor 2 + UDP-glucuronate -> chondroitin sulfate E (GalNAc4,6diS-GlcA), precursor 3 + UDP in the system. HMR_7493 (EC 2.4.1.175, 2.4.1.226), no gene assigned.
- chondroitin sulfate E (GalNAc4,6diS-GlcA), precursor 3 + UDP-N-acetylglucosamine -> chondroitin sulfate E (GalNAc4,6diS-GlcA), precursor 4 + UDP in the system. HMR_7494 (EC 2.4.1.226), no gene assigned.
- chondroitin sulfate E (GalNAc4,6diS-GlcA), precursor 4 + PAPS -> chondroitin sulfate E (GalNAc4,6diS-GlcA), precursor 5a + PAP in the system. HMR_7551 (EC 2.8.2.5, 2.8.2.35), no gene assigned.
- chondroitin sulfate E (GalNAc4,6diS-GlcA), precursor 5a + PAPS -> chondroitin sulfate E (GalNAc4,6diS-GlcA) proteoglycan + PAP in the system. HMR_7553 (EC 2.8.2.17), no gene assigned.
- chondroitin sulfate E (GalNAc4,6diS-GlcA), precursor 4 + PAPS -> chondroitin sulfate E (GalNAc4,6diS-GlcA), precursor 5b + PAP in the system. HMR_7552 (EC 2.8.2.17, 2.8.2.33), no gene assigned.
- chondroitin sulfate A (GalNAc4S-GlcA), B (IdoA2S-GalNAc4S), and E (GalNAc4,6diS-GlcA), precursor 1 + UDP-glucuronate -> chondroitin sulfate A (GalNAc4S-GlcA) and B (IdoA2S-GalNAc4S), precursor 2 + UDP in the system. HMR_7495 (EC 2.4.1.175, 2.4.1.226), no gene assigned.
- chondroitin sulfate A (GalNAc4S-GlcA) and B (IdoA2S-GalNAc4S), precursor 2 + UDP-N-acetylglucosamine -> chondroitin sulfate A (GalNAc4S-GlcA) and B (IdoA2S-GalNAc4S), precursor 3 + UDP in the system. HMR_7496 (EC 2.4.1.226), no gene assigned.
- chondroitin sulfate A (GalNAc4S-GlcA) and B (IdoA2S-GalNAc4S), precursor 3 -> chondroitin sulfate B (IdoA2S-GalNAc4S), precursor 4 in the system. HMR_7497, no gene assigned.
- chondroitin sulfate B (IdoA2S-GalNAc4S), precursor 4 + PAPS -> chondroitin sulfate B (IdoA2S-GalNAc4s), precursor 5 + PAP in the system. HMR_7509 (EC 2.8.2.5, 2.8.2.35), no gene assigned.
- chondroitin sulfate B (IdoA2S-GalNAc4s), precursor 5 + PAPS -> chondroitin sulfate B - dermatan sulfate (IdoA2S-GalNAc4S) proteoglycan + PAP in the system. HMR_7510 (EC 5.1.3.19, 2.8.2.-), no gene assigned.
- chondroitin sulfate A (GalNAc4S-GlcA) and B (IdoA2S-GalNAc4S), precursor 3 + PAPS -> chondroitin sulfate A (GalNAc4S-GlcA) proteoglycan + PAP in the system. HMR_7498 (EC 2.8.2.5, 2.8.2.35), no gene assigned.
- chondroitin sulfate precursor (GalNAc-GlcA-(Gal)2-Xyl-L-Ser (protein)) + 2 PAPS -> chondroitin sulfate C (GalNAc6S-GlcA) and D (GlcNAc6S-GlcA2S), precursor 1 + 2 PAP in the system. HMR_7519 (EC 2.8.2.17, 2.8.2.33), no gene assigned.
- chondroitin sulfate C (GalNAc6S-GlcA) and D (GlcNAc6S-GlcA2S), precursor 1 + UDP-glucuronate -> chondroitin sulfate C (GalNAc6S-GlcA), precursor 2 + UDP in the system. HMR_7520 (EC 2.4.1.175, 2.4.1.226), no gene assigned.
- chondroitin sulfate C (GalNAc6S-GlcA), precursor 2 + UDP-N-acetylglucosamine -> chondroitin sulfate C (GalNAc6S-GlcA), precursor 3 + UDP in the system. HMR_7521 (EC 2.4.1.226), no gene assigned.
- chondroitin sulfate C (GalNAc6S-GlcA), precursor 3 + PAPS -> chondroitin sulfate C (GalNAc6S-GlcA) proteoglycan + PAP in the system. HMR_7522 (EC 2.8.2.17, 2.8.2.33), no gene assigned.
- chondroitin sulfate C (GalNAc6S-GlcA) and D (GlcNAc6S-GlcA2S), precursor 1 + PAPS -> chondroitin sulfate D (GlcNAc6S-GlcA2S) precursor 2 + PAP in the system. HMR_7534 (EC 2.8.2.-), no gene assigned.
- chondroitin sulfate D (GlcNAc6S-GlcA2S) precursor 2 + UDP-glucuronate -> chondroitin sulfate D (GlcNAc6S-GlcA2S), precursor 3 + UDP in the system. HMR_7535 (EC 2.4.1.175, 2.4.1.226), no gene assigned.
- chondroitin sulfate D (GlcNAc6S-GlcA2S), precursor 3 + UDP-N-acetylglucosamine -> chondroitin sulfate D (GlcNAc6S-GlcA2S), precursor 4 + UDP in the system. HMR_7536 (EC 2.4.1.226), no gene assigned.
- chondroitin sulfate D (GlcNAc6S-GlcA2S), precursor 4 + PAPS -> chondroitin sulfate D (GlcNAc6S-GlcA2S), precursor 5 + PAP in the system. HMR_7537 (EC 2.8.2.17, 2.8.2.33), no gene assigned.
- chondroitin sulfate D (GlcNAc6S-GlcA2S), precursor 5 + PAPS -> chondroitin sulfate D (GlcNAc6S-GlcA2S) proteoglycan + PAP in the system. HMR_7538 (EC 2.8.2.-), no gene assigned.
- 3-beta-D-glucuronosyl-3-beta-D-galactosyl-4-beta-D-galactosyl-O-beta-D-xylosylprotein + UDP-N-acetylglucosamine -> heparan sulfate, precursor 1 + UDP in the system. HMR_7207 (EC 2.4.1.223), no gene assigned.
- heparan sulfate, precursor 1 + UDP-glucuronate -> heparan sulfate, precursor 2 + UDP in the system. HMR_7208 (EC 2.4.1.224, 2.4.1.225), no gene assigned.
- heparan sulfate, precursor 2 + UDP-N-acetylglucosamine -> heparan sulfate, precursor 3 + UDP in the system. HMR_7209 (EC 2.4.1.223, 2.4.1.224, 2.4.1.225), no gene assigned.
- heparan sulfate, precursor 3 + UDP-glucuronate -> heparan sulfate, precursor 4 + UDP in the system. HMR_7210 (EC 2.4.1.224, 2.4.1.225), no gene assigned.
- heparan sulfate, precursor 4 + UDP-N-acetylglucosamine -> heparan sulfate, precursor 5 + UDP in the system. HMR_7211 (EC 2.4.1.223, 2.4.1.224, 2.4.1.225), no gene assigned.
- heparan sulfate, precursor 5 + UDP-glucuronate -> heparan sulfate, precursor 6 + UDP in the system. HMR_7212 (EC 2.4.1.224, 2.4.1.225), no gene assigned.
- heparan sulfate, precursor 6 + UDP-N-acetylglucosamine -> heparan sulfate, precursor 7 + UDP in the system. HMR_7213 (EC 2.4.1.223, 2.4.1.224, 2.4.1.225), no gene assigned.
- heparan sulfate, precursor 7 + UDP-glucuronate -> heparan sulfate, precursor 8 + UDP in the system. HMR_7214 (EC 2.4.1.224, 2.4.1.225), no gene assigned.
- heparan sulfate, precursor 8 + UDP-N-acetylglucosamine -> heparan sulfate, precursor 9 + UDP in the system. HMR_7215 (EC 2.4.1.223, 2.4.1.224, 2.4.1.225), no gene assigned.
- 4 H2O + heparan sulfate, precursor 9 + 4 PAPS -> 4 acetate + heparan sulfate, precursor 10 + 4 PAP in the system. HMR_7216 (EC 2.8.2.8), no gene assigned.
- heparan sulfate, precursor 10 -> heparan sulfate, precursor 11 in the system. HMR_7217 (EC 5.1.3.17), no gene assigned.
- heparan sulfate, precursor 11 + 2 PAPS -> heparan sulfate, precursor 12 + 2 PAP in the system. HMR_7218 (EC 2.8.2.-), no gene assigned.
- heparan sulfate, precursor 12 + 3 PAPS -> heparan sulfate, precursor 13 + 3 PAP in the system. HMR_7219 (EC 2.8.2.-), no gene assigned.
- heparan sulfate, precursor 13 + PAPS -> heparan sulfate, precursor 14 + PAP in the system. HMR_7220 (EC 2.8.2.23), no gene assigned.
- heparan sulfate, precursor 14 + PAPS -> heparan sulfate, precursor 15 + PAP in the system. HMR_7221 (EC 2.8.2.23, 2.8.2.29), no gene assigned.
- heparan sulfate, precursor 15 + PAPS -> heparan sulfate proteoglycan + PAP in the system. HMR_7222 (EC 2.8.2.23, 2.8.2.30), no gene assigned.